Starch and sucrose metabolism in Paracoccus yeei ATCC BAA-599
Subsystem of AGORA 1.03 Paracoccus yeei ATCC BAA-599, a genome-scale metabolic model of Paracoccus yeei ATCC BAA-599. It holds 7 reactions and 7 genes.

1. glycogen synthase (ADPGlc) (GLCS1), EC 2.4.1.21
   ADP alpha-D-glucoside(2-) => ADP + Glycogen + H+  (cytosol)
   Genes: g.242186.CDS.533

2. glycogen phosphorylase (GLCP)
   Glycogen + phosphate => D-Glucose 1-phosphate  (cytosol)
   Genes: g.242186.CDS.762

3. alpha,alpha-trehalose-phosphate synthase (UDP-forming) (TRE6PS), EC 2.4.1.15
   D-Glucose 6-phosphate + UDPglucose => H+ + alpha,alpha-Trehalose 6-phosphate + UDP  (cytosol)
   Genes: g.242186.CDS.1622

4. trehalose-phosphatase (TRE6PP), EC 3.1.3.12
   H2O + alpha,alpha-Trehalose 6-phosphate => phosphate + Trehalose  (cytosol)
   Genes: g.242186.CDS.1746

5. maltose trehalose isomerase (MTI), EC 5.4.99.16
   Trehalose <=> Maltose  (cytosol)
   Genes: g.242186.CDS.956

6. Alpha-Glucosidase (MALT), EC 3.2.1.20
   H2O + Maltose => 2 D-glucose  (cytosol)
   Genes: g.242186.CDS.324

7. maltose O-acetyltransferase (MALTATr), EC 2.3.1.79
   Acetyl-CoA + Maltose <=> Acetyl-maltose + CoA  (cytosol)
   Genes: g.242186.CDS.523

Genes: g.242186.CDS.762, g.242186.CDS.533, g.242186.CDS.324, g.242186.CDS.523, g.242186.CDS.956, g.242186.CDS.1746, g.242186.CDS.1622